NAD metabolism in Clostridium sp BNL1100
Subsystem of AGORA2 Clostridium sp BNL1100, a genome-scale metabolic model of Clostridium sp BNL1100, version 2.01. It holds 15 reactions and 11 genes.

- L-aspartate + H2O + O2 -> Hydrogen peroxide + Ammonium + Oxaloacetate in the cytosol. L-aspartate oxidase (EC 1.4.3.16), encoded by CLO1100_RS19820. MetaNetX MNXR81763.
- L-aspartate + Fumarate -> H+ + Iminoaspartate + Succinate in the cytosol. L-aspartate oxidase (EC 1.4.3.16), no gene assigned.
- Dihydroxyacetone phosphate + Iminoaspartate -> 2 H2O + phosphate + quinolinate(2-) in the cytosol. quinolinate synthase (EC 4.1.99.-), encoded by CLO1100_RS19825. MetaNetX MNXR84092.
- 2 H+ + 5-Phospho-alpha-D-ribose 1-diphosphate + quinolinate(2-) -> CO2 + Nicotinate D-ribonucleotide + Diphosphate in the cytosol. Nicotinate-Nucleotide Diphosphorylase (Carboxylating) (EC 2.4.2.19), encoded by CLO1100_RS19815. Rhea 12736; KEGG R03348; MetaNetX MNXR101980.
- ATP + H+ + Nicotinate D-ribonucleotide -> Deamino-NAD+ + Diphosphate in the cytosol. Nicotinate-Nucleotide Adenylyltransferase (EC 2.7.7.1, 2.7.7.18), encoded by CLO1100_RS05115. Rhea 22863; KEGG R03005; MetaNetX MNXR101978.
- ATP + Deamino-NAD+ + Ammonium -> AMP + H+ + NAD+ + Diphosphate in the cytosol. NAD synthase (nh3) (EC 6.3.1.5, 6.3.5.1), encoded by CLO1100_RS13770. Rhea 21191; KEGG R00189; MetaNetX MNXR101897.
- ATP + Deamino-NAD+ + L-glutamine + H2O -> AMP + L-glutamate + H+ + NAD+ + Diphosphate in the cytosol. NAD Synthase (Glutamine-Hydrolysing) (EC 6.3.5.1), encoded by CLO1100_RS13770. Rhea 24387; KEGG R00257; MetaNetX MNXR97678.
- 5,6-Dimethylbenzimidazole + Nicotinate D-ribonucleotide -> N1-(5-Phospho-alpha-D-ribosyl)-5,6-dimethylbenzimidazole + H+ + Nicotinate in the cytosol. Nicotinate-nucleotide dimethylbenzimidazole phosphoribosyltransferase (EC 2.4.2.21), encoded by CLO1100_RS08295. MetaNetX MNXR3837.
- H+ + Nicotinate + 5-Phospho-alpha-D-ribose 1-diphosphate -> Nicotinate D-ribonucleotide + Diphosphate in the cytosol. NAPRTase (EC 2.4.2.11), encoded by CLO1100_RS18050. MetaNetX MNXR101910.
- H2O + Nicotinate D-ribonucleotide -> Nicotinate D-ribonucleoside + phosphate in the cytosol. Nicotinate D-Ribonucleotide Phosphohydrolase (EC 3.1.3.-, 3.1.3.5), encoded by CLO1100_RS13915 or CLO1100_RS03340. Rhea 30938; KEGG R03346; MetaNetX MNXR102027.
- H+ + Nicotinate + alpha-D-Ribose 1-phosphate <-> Nicotinate D-ribonucleoside + phosphate in the cytosol. nucleotide phosphatase (EC 2.4.2.1), encoded by CLO1100_RS19200. MetaNetX MNXR3856.
- L-aspartate + O2 -> Hydrogen peroxide + H+ + Iminoaspartate in the cytosol. L-aspartate oxidase (EC 1.4.3.16), encoded by CLO1100_RS19820. MetaNetX MNXR81767.
- ATP + NAD+ -> ADP + H+ + NADP+ in the cytosol. NAD Kinase (EC 2.7.1.23), encoded by CLO1100_RS10800. Rhea 18632; KEGG R00104; MetaNetX MNXR101882.
- dTTP + NAD+ -> dTDP + H+ + NADP+ in the cytosol. NAD kinase (dTTP) (EC 2.7.1.23), encoded by CLO1100_RS10800. MetaNetX MNXR94325.
- phosphate + N-Ribosylnicotinamide <-> H+ + Nicotinamide + alpha-D-Ribose 1-phosphate in the cytosol. Purine-Nucleoside Phosphorylase (EC 2.4.2.-, 2.4.2.1), encoded by CLO1100_RS19200. KEGG R02294; MetaNetX MNXR103048.